AGORA2 Streptococcus agalactiae str Gottschalk 999B: Fructose and mannose metabolism
Organism: Streptococcus agalactiae str Gottschalk 999B
17 reactions and 28 genes.

1. ATP:erythritol 4-phosphotransferase
   ATP + Erythritol ⇌ ADP + D-Erythritol 4-phosphate  (cytosol)
   Genes: SAG0216_RS112785 or glpK

2. Fructose-2, 6-Bisphosphate 2-Phosphatase, EC 3.1.3.46
   beta-D-fructofuranose 2,6-bisphosphate(4-) + Water → D-Fructose 6-phosphate + hydrogenphosphate  (cytosol)
   Genes: SAG0216_RS120310

3. ADP:D-fructose-6-phosphate 1-phosphotransferase
   ADP + D-Fructose 6-phosphate ⇌ AMP + D-Fructose 1,6-bisphosphate + proton  (cytosol)
   Genes: WP_000065857.1 or SAG0216_RS114025

4. ITP:D-fructose-6-phosphate 1-phosphotransferase
   D-Fructose 6-phosphate + ITP(3-) ⇌ D-Fructose 1,6-bisphosphate + proton + IDP(3-)  (cytosol)
   Genes: SAG0216_RS113530

5. D-Fructose-6-phosphate D-erythrose-4-phosphate-lyase, EC 4.1.2.22
   D-Fructose 6-phosphate + hydrogenphosphate → Acetyl phosphate + D-Erythrose 4-phosphate + Water  (cytosol)
   Genes: SAG0216_RS113660

6. Mannose-6-Phosphate Isomerase, EC 5.3.1.8
   D-Mannose 6-phosphate ⇌ D-Fructose 6-phosphate  (cytosol)
   Genes: SAG0216_RS114950 or SAG0216_RS114780 or WP_001294263.1

7. UTP:D-Fructose-6-Phosphate 1-Phosphotransferase
   D-Fructose 6-phosphate + UTP → D-Fructose 1,6-bisphosphate + proton + UDP  (cytosol)
   Genes: SAG0216_RS113530

8. Fucokinase, EC 2.7.1.52
   ATP + L-fucose → ADP + L-Fucose 1-phosphate + proton  (cytosol)
   Genes: SAG0216_RS120240 or WP_000640758.1

9. Alpha-galactosidase (EC 3.2.1.22)
   Water + mannotriose (beta-1,4) ⇌ D-Galactose + Melibiose  (cytosol)
   Genes: WP_001122132.1 or SAG0216_RS121460

10. Rhamnulose-1-phosphate aldolase, EC 4.1.2.19
   L-Rhamnulose 1-phosphate ⇌ Dihydroxyacetone phosphate + (S)-lactaldehyde  (cytosol)
   Genes: (SAG0216_RS121500 or WP_000221976.1) or SAG0216_RS113660

11. D-Fructose 1-Phosphate D-Glyceraldehyde-3-Phosphate-Lyase, EC 4.1.2.13
   D-Fructose 1-phosphate ⇌ Dihydroxyacetone phosphate + D-Glyceraldehyde  (cytosol)
   Genes: SAG0216_RS114065

12. Triokinase, EC 2.7.1.28
   ATP + D-Glyceraldehyde → ADP + Glyceraldehyde 3-phosphate + proton  (cytosol)
   Genes: SAG0216_RS117290 or SAG0216_RS0111065 or WP_000869908.1 or SAG0216_RS114210

13. salicylaldehyde:NAD+ oxidoreductase
   Water + Nicotinamide adenine dinucleotide + Salicylaldehyde ⇌ 2 proton + Nicotinamide adenine dinucleotide - reduced + Salicylic acid, o-Hydroxybenzoic acid  (cytosol)
   Genes: WP_000542450.1 or SAG0216_RS114110

14. xylose isomerase, EC 5.3.1.5
   D-glucose ⇌ D-Fructose  (cytosol)
   Genes: QOR44_RS02235 or SAG0216_RS119390

15. Hexokinase (D-Fructose:ATP), EC 2.7.1.1, 2.7.1.4
   ATP + D-Fructose → ADP + D-Fructose 6-phosphate + proton  (cytosol)
   Genes: WP_000164273.1 or SAG0216_RS114775

16. Ketohexokinase, EC 2.7.1.3
   ATP + D-Fructose → ADP + D-Fructose 1-phosphate + proton  (cytosol)
   Genes: SAG0216_RS116585

17. UTP:D-Tagatose 6-phosphate 1-phosphotransferase
   D-Tagatose 6-phosphate + UTP ⇌ proton + D-Tagatose 1,6-biphosphate + UDP  (cytosol)
   Genes: SAG0216_RS113530

Genes: WP_000065857.1, SAG0216_RS114025, SAG0216_RS112785, glpK, SAG0216_RS113660, SAG0216_RS114065, SAG0216_RS120310, SAG0216_RS120240, WP_000640758.1, WP_000164273.1, SAG0216_RS114775, SAG0216_RS113530, SAG0216_RS116585, SAG0216_RS114950, SAG0216_RS114780, WP_001294263.1, WP_001122132.1, SAG0216_RS121460, SAG0216_RS121500, WP_000221976.1, WP_000542450.1, SAG0216_RS114110, SAG0216_RS117290, SAG0216_RS0111065, WP_000869908.1, SAG0216_RS114210, QOR44_RS02235, SAG0216_RS119390